1-Acyl-sn-glycero-3-phosphoethanolamine (N-C18:0) metabolism (SMP0697583)

Organism: Citrobacter amalonaticus Y19
Category: Metabolite Pathway / Metabolic
Propagated by homology from SMP0653491

Summary
The metabolism of 1-Acyl-sn-glycero-3-phosphoethanolamine compounds represents a tightly coordinated sequence of biosynthetic and degradative processes that connect lipid metabolism with central carbon pathways such as glycolysis. The pathway typically begins with the formation of glycerol 3-phosphate, generated through the NADPH-dependent reduction of dihydroxyacetone phosphate (DHAP) by glycerol-3-phosphate dehydrogenase, linking the lipid pathway to glycolytic intermediates. This glycerol 3-phosphate then serves as a foundational scaffold for phospholipid biosynthesis. In the first acylation step, glycerol-3-phosphate acyltransferase transfers an acyl group from a corresponding acyl-CoA (such as lauroyl-, myristoyl-, or palmitoyl-CoA) to the sn-1 position, producing a lysophosphatidic acid (LysoPA) species. A second acyl chain, typically unsaturated, is added at the sn-2 position by 1-acylglycerol-3-phosphate O-acyltransferase, forming a fully acylated phosphatidic acid (PA). This PA is then activated by CDP-diglyceride synthetase using cytidine triphosphate (CTP) to yield CDP-diacylglycerol (CDP-DG), a key intermediate in the biosynthesis of phospholipids. Through the action of phosphatidylserine synthase, L-serine is incorporated to form phosphatidylserine (PS), which is subsequently decarboxylated by phosphatidylserine decarboxylase to produce phosphatidylethanolamine (PE). This PE can then undergo N-acylation of its ethanolamine headgroup, catalyzed by phospholipase A1, which transfers an additional acyl group (often saturated) from an acyl-CoA to form 1-Acyl-sn-glycero-3-phosphoethanolamine (N-acyl-PE). At this point, the N-acyl-PE molecule may function as a membrane-associated signaling or structural lipid. However, it can also be routed back into central metabolism. Glycerophosphoryl diester phosphodiesterase hydrolyzes the compound to yield 1-acyl-sn-glycerol 3-phosphate, ethanolamine, and a proton. The liberated ethanolamine is further catabolized by ethanolamine ammonia-lyase, which converts it into acetaldehyde and ammonia. Acetaldehyde is then oxidized by acetaldehyde dehydrogenase in the presence of NAD⁺ and Coenzyme A to form acetyl-CoA, a core metabolic intermediate that feeds directly into the TCA cycle or glycolysis via the acetyl-CoA.